Selenocompound metabolism in Mycobacteroides franklinii
Subsystem of 948102.3 (emmamglass/ProbioticsAndWomensHealth), a genome-scale metabolic model of Mycobacteroides franklinii. It holds 9 reactions and 29 genes.
The model file names no subsystems; reactions are grouped by the subsystem or pathway that their identifiers have in BiGG, VMH, KEGG or MetaCyc, so a group may be only a fragment of its pathway.
Gene identifiers with a prefix, such as eol:Emtol_0224, appear to be sequence matches in KEGG and can belong to other species.

- 3 NADPH + 4 H+ + Selenite <-> Selenide + 3 H2O + 3 NADP in the cytosol. Hydrogen selenide:NADP+ oxidoreductase (EC 1.8.1.-, 1.8.1.9), encoded by mab:MAB_2739c or eol:Emtol_0224 or mabb:MASS_4941 or nad:NCTC11293_04798 or tmar:MARIT_0467 or msao:MYCSP_14465 or acti:UA75_19430 or tsm:ASU32_13775.
- H2O + ATP + Selenide <-> Selenophosphate + Phosphate + AMP + H+ in the cytosol. Selenide,Water Dikinase (EC 2.7.9.3), encoded by pcay:FRD00_24015 or enm:EBS_1368.
- Methylselenic acid + 2 NADPH + 3 H+ <-> Methaneselenol + 2 H2O + 2 NADP in the cytosol. methaneselenol:NADP+ oxidoreductase (EC 1.8.1.9), encoded by mab:MAB_2739c or eol:Emtol_0224 or mabb:MASS_4941 or nad:NCTC11293_04798 or tmar:MARIT_0467 or msao:MYCSP_14465 or acti:UA75_19430 or tsm:ASU32_13775.
- Se-Methylselenocysteine + H2O <-> NH3 + Pyruvate + Methaneselenol in the cytosol. Se-methyl-L-selenocysteine methaneselenol-lyase (deaminating; pyruvate-forming) (EC 4.4.1.16), encoded by mste:MSTE_03264.
- Selenocystathionine + H2O <-> NH3 + Pyruvate + Selenohomocysteine in the cytosol. Selenocystathionine L-homocysteine-lyase (deaminating) (EC 4.4.1.8), encoded by fia:NA23_01565.
- 5-Methyltetrahydropteroyltri-L-glutamate + Selenohomocysteine <-> Tetrahydropteroyltri-L-glutamate + Selenomethionine in the cytosol. 5-methyltetrahydropteroyltri-L-glutamate:L-selenohomocysteine Se-methyltransferase (EC 2.1.1.13, 2.1.1.14), encoded by daa:AKL17_2636 or gry:D7I44_01340 or miz:BAB75_26070 or mche:BB28_10695.
- Selenomethionine + H2O <-> Methaneselenol + NH3 + 2-Oxobutyrate in the cytosol. Selenomethionine methanethiol-lyase (deaminating) (EC 4.4.1.1, 4.4.1.11), encoded by mste:MSTE_03264.
- Selenate + ATP <-> PPi + Adenylylselenate in the cytosol. ATP:selenate adenylyltransferase (EC 2.7.7.4), encoded by msao:MYCSP_19575 or mes:Meso_0834 or mmv:MYCMA_0848 or brc:BCCGELA001_32535 or miz:BAB75_08980 or mste:MSTE_01659 or maqu:Maq22A_c18930 or cad:Curi_c25190 or gur:Gura_3828 or msal:DSM43276_01402 or mche:BB28_21525 or azz:DEW08_13305.
- Selenocysteine + O-Phosphorylhomoserine <-> Phosphate + Selenocystathionine in the cytosol. O-phosphorylhomoserine phosphate-lyase (adding selenocysteine) (EC 2.5.1.48), encoded by msal:DSM43276_01065.